iHL622_2 (Lactobacillus_reuteri_MM41A_GEM): Threonine and Lysine Metabolism
Organism: Limosilactobacillus reuteri MM4-1A
16 reactions and 15 genes.
The model file names no subsystems; reactions are grouped by the subsystem or pathway that their identifiers have in BiGG, VMH, KEGG or MetaCyc, so a group may be only a fragment of its pathway.

- L-Aspartate + ATP <-> 4-Phospho-L-aspartate + ADP in the cytosol. Aspartate kinase (EC 2.7.2.4), encoded by MBLCLPDI_00693 or MBLCLPDI_00693.
- L-Aspartate 4-semialdehyde + Nicotinamide adenine dinucleotide phosphate + Phosphate <-> 4-Phospho-L-aspartate + H+ + Nicotinamide adenine dinucleotide phosphate - reduced in the cytosol. Aspartate-semialdehyde dehydrogenase (EC 1.2.1.11), encoded by MBLCLPDI_00700 or MBLCLPDI_00700.
- L-Allo-threonine + Nicotinamide adenine dinucleotide phosphate <-> L-2-Amino-3-oxobutanoate + H+ + Nicotinamide adenine dinucleotide phosphate - reduced in the cytosol. L-allo-threonine dehydrogenase (EC 1.1.1.381), encoded by MBLCLPDI_00742.
- L-2-Amino-3-oxobutanoate + H+ -> Aminoacetone + CO2 in the cytosol. L-2-amino-3-oxobutanoate decarboxylation (spontaneous) (EC 1.1.1.381), no gene assigned.
- Aminoacetone + H+ + Nicotinamide adenine dinucleotide - reduced <-> 1-Aminopropan-2-ol + Nicotinamide adenine dinucleotide in the cytosol. Aminopropanol dehydrogenase reversible (EC 1.1.1.75, 2.3.1.37), encoded by MBLCLPDI_02000.
- L-Homoserine + Nicotinamide adenine dinucleotide phosphate <-> L-Aspartate 4-semialdehyde + H+ + Nicotinamide adenine dinucleotide phosphate - reduced in the cytosol. Homoserine dehydrogenase (NADPH) (EC 1.1.1.3), no gene assigned.
- L-Aspartate 4-semialdehyde + Pyruvate -> 2,3-Dihydrodipicolinate + 2 H2O + H+ in the cytosol. Dihydrodipicolinate synthase, encoded by MBLCLPDI_00697 or MBLCLPDI_00697.
- 2,3-Dihydrodipicolinate + H+ + Nicotinamide adenine dinucleotide phosphate - reduced -> Nicotinamide adenine dinucleotide phosphate + 2,3,4,5-Tetrahydrodipicolinate in the cytosol. Dihydrodipicolinate reductase (NADPH) (EC 1.3.1.26), encoded by MBLCLPDI_00698.
- H2O + Succinyl-CoA + 2,3,4,5-Tetrahydrodipicolinate -> Coenzyme A + N-Succinyl-2-L-amino-6-oxoheptanedioate in the cytosol. tetrahydropicolinate succinylase (EC 2.3.1.117), encoded by MBLCLPDI_00695.
- 2-Oxoglutarate + N-Succinyl-LL-2,6-diaminoheptanedioate <-> L-Glutamate + N-Succinyl-2-L-amino-6-oxoheptanedioate in the cytosol. Succinyldiaminopimelate transaminase (EC 2.6.1.17), encoded by (MBLCLPDI_00215 or MBLCLPDI_00215 or MBLCLPDI_00215 or MBLCLPDI_00215) or MBLCLPDI_00378.
- H2O + N-Succinyl-LL-2,6-diaminoheptanedioate -> LL-2,6-Diaminoheptanedioate + Succinate in the cytosol. succinyl-diaminopimelate desuccinylase (EC 3.5.1.18), encoded by (MBLCLPDI_00206 or MBLCLPDI_00408) or (MBLCLPDI_00408 or MBLCLPDI_00206).
- LL-2,6-Diaminoheptanedioate <-> Meso-2,6-Diaminoheptanedioate in the cytosol. diaminopimelate epimerase (EC 5.1.1.7), encoded by MBLCLPDI_00692.
- Meso-2,6-Diaminoheptanedioate + H+ -> CO2 + L-Lysine in the cytosol. Diaminopimelate decarboxylase (EC 4.1.1.20), encoded by MBLCLPDI_00694.
- H+ + L-Lysine -> 1,5-Diaminopentane + CO2 in the cytosol. lysine decarboxylase (EC 4.1.1.18), encoded by MBLCLPDI_01544.
- L-Threonine -> Acetaldehyde + Glycine in the cytosol. Threonine aldolase (EC 4.1.2.48, 4.1.2.5), encoded by MBLCLPDI_00504.
- L-Allo-threonine -> Acetaldehyde + Glycine in the cytosol. L-allo-Threonine Aldolase, encoded by MBLCLPDI_00504.

Genes: MBLCLPDI_02000, MBLCLPDI_00700, MBLCLPDI_00693, MBLCLPDI_00742, MBLCLPDI_00694, MBLCLPDI_00692, MBLCLPDI_00698, MBLCLPDI_00697, MBLCLPDI_01544, MBLCLPDI_00206, MBLCLPDI_00408, MBLCLPDI_00215, MBLCLPDI_00378, MBLCLPDI_00695, MBLCLPDI_00504